Fatty Acid Degradation in an organism or community that the file does not name
Subsystem of FNEF8-bin_25_2_model_KBase_model (celawson87/reverseEcology), a genome-scale metabolic model of an organism or community that the file does not name. It holds 5 reactions and 15 genes.
The model file names no subsystems; reactions are grouped by the subsystem or pathway that their identifiers have in BiGG, VMH, KEGG or MetaCyc, so a group may be only a fragment of its pathway.

- NAD + (S)-3-Hydroxybutyryl-CoA ⇌ NADH + H+ + Acetoacetyl-CoA in the cytosol_0. (S)-3-Hydroxybutanoyl-CoA:NAD+ oxidoreductase (EC 1.1.1.211, 1.1.1.35), encoded by ((FNEF8-bin_25_2.CDS.8783) and (FNEF8-bin_25_2.CDS.8783 or FNEF8-bin_25_2.CDS.8623)) or ((FNEF8-bin_25_2.CDS.8783 or FNEF8-bin_25_2.CDS.8623)).
- 2 Acetyl-CoA ⇌ CoA + Acetoacetyl-CoA in the cytosol_0. Acetyl-CoA:acetyl-CoA C-acetyltransferase (EC 2.3.1.9), encoded by ((FNEF8-bin_25_2.CDS.6051 or FNEF8-bin_25_2.CDS.8784 or FNEF8-bin_25_2.CDS.6066)) or ((FNEF8-bin_25_2.CDS.8784 or FNEF8-bin_25_2.CDS.9505 or FNEF8-bin_25_2.CDS.6051 or FNEF8-bin_25_2.CDS.6066)).
- FAD + H+ + Glutaryl-CoA ⇌ CO2 + Crotonyl-CoA + FADH2 in the cytosol_0. Glutaryl-CoA:(acceptor) 2,3-oxidoreductase (decarboxylating) (EC 1.3.99.7), encoded by FNEF8-bin_25_2.CDS.5307.
- (S)-3-Hydroxybutyryl-CoA ⇌ H2O + Crotonyl-CoA in the cytosol_0. (S)-3-Hydroxybutanoyl-CoA hydro-lyase (EC 4.2.1.-, 4.2.1.17, 4.2.1.55), encoded by FNEF8-bin_25_2.CDS.9853 or FNEF8-bin_25_2.CDS.7006 or FNEF8-bin_25_2.CDS.5385.
- NAD + 1-Alcohol ⇌ NADH + H+ + RCHO in the cytosol_0. primary_alcohol:NAD+ oxidoreductase (EC 1.1.1.1, 1.1.1.71), encoded by FNEF8-bin_25_2.CDS.5526 or FNEF8-bin_25_2.CDS.7750 or FNEF8-bin_25_2.CDS.5602 or FNEF8-bin_25_2.CDS.7944 or FNEF8-bin_25_2.CDS.9678.